Reactions with no subsystem in an organism or community that the file does not name (part 46 of 106)
Subsystem of modelKMX_Humantransferin (edkerk/pcSecYeastSpecies), a genome-scale metabolic model of an organism or community that the file does not name. It holds 17128 reactions and 738 genes.

9706. KLMA 50194 M8 GLNG Golgi N linked glycosylation II sec Mnn1p Mnn2p Mnn5p complex
   GDP-alpha-D-mannose[Golgi] + KLMA 50194 M8 GNG G3[Golgi] => GDP[Golgi] + KLMA 50194 M8 GNG G4[Golgi]  (Golgi)

9707. KLMA_50194_M8_GNG_G4 Mature
   KLMA 50194 M8 GNG G4[Golgi] => KLMA 50194 M8 GNG G4 mature[Golgi]  (Golgi)

9708. KLMA_50208 folding into n
   KLMA 50208 peptide => KLMA 50208 folding  (nucleus)

9709. KLMA_50208 Misfolding
   KLMA 50208 folding => KLMA 50208 misfolding  (nucleus)

9710. KLMA_50208 Misfolding
   KLMA 50208 misfolding => KLMA 50208 subunit  (nucleus)

9711. KLMA_50291 folding into n
   KLMA 50291 peptide => KLMA 50291 folding  (nucleus)

9712. KLMA_50291 Misfolding
   KLMA 50291 folding => KLMA 50291 misfolding  (nucleus)

9713. KLMA_50291 Misfolding
   KLMA 50291 misfolding => KLMA 50291 subunit  (nucleus)

9714. KLMA_50311 folding into n
   KLMA 50311 peptide => KLMA 50311 folding  (nucleus)

9715. KLMA_50311 Misfolding
   KLMA 50311 folding => KLMA 50311 misfolding  (nucleus)

9716. KLMA_50311 Misfolding
   KLMA 50311 misfolding => KLMA 50311 subunit  (nucleus)

9717. KLMA_50356 folding into n
   KLMA 50356 peptide => KLMA 50356 folding  (nucleus)

9718. KLMA_50356 Misfolding
   KLMA 50356 folding => KLMA 50356 misfolding  (nucleus)

9719. KLMA_50356 Misfolding
   KLMA 50356 misfolding => KLMA 50356 subunit  (nucleus)

9720. KLMA_50378 folding into n
   KLMA 50378 peptide => KLMA 50378 folding  (nucleus)

9721. KLMA_50378 Misfolding
   KLMA 50378 folding => KLMA 50378 misfolding  (nucleus)

9722. KLMA_50378 Misfolding
   KLMA 50378 misfolding => KLMA 50378 subunit  (nucleus)

9723. KLMA_50385 folding into n
   KLMA 50385 peptide => KLMA 50385 folding  (nucleus)

9724. KLMA_50385 Misfolding
   KLMA 50385 folding => KLMA 50385 misfolding  (nucleus)

9725. KLMA_50385 Misfolding
   KLMA 50385 misfolding => KLMA 50385 subunit  (nucleus)

9726. KLMA_50424 folding into n
   KLMA 50424 peptide => KLMA 50424 folding  (nucleus)

9727. KLMA_50424 Misfolding
   KLMA 50424 folding => KLMA 50424 misfolding  (nucleus)

9728. KLMA_50424 Misfolding
   KLMA 50424 misfolding => KLMA 50424 subunit  (nucleus)

9729. KLMA_50430 folding into n
   KLMA 50430 peptide => KLMA 50430 folding  (nucleus)

9730. KLMA_50430 Misfolding
   KLMA 50430 folding => KLMA 50430 misfolding  (nucleus)

9731. KLMA_50430 Misfolding
   KLMA 50430 misfolding => KLMA 50430 subunit  (nucleus)

9732. KLMA_50445 folding into n
   KLMA 50445 peptide => KLMA 50445 folding  (nucleus)

9733. KLMA_50445 Misfolding
   KLMA 50445 folding => KLMA 50445 misfolding  (nucleus)

9734. KLMA_50445 Misfolding
   KLMA 50445 misfolding => KLMA 50445 subunit  (nucleus)

9735. KLMA_50487 folding into n
   KLMA 50487 peptide => KLMA 50487 folding  (nucleus)

9736. KLMA_50487 Misfolding
   KLMA 50487 folding => KLMA 50487 misfolding  (nucleus)

9737. KLMA_50487 Misfolding
   KLMA 50487 misfolding => KLMA 50487 subunit  (nucleus)

9738. KLMA_50559 folding into n
   KLMA 50559 peptide => KLMA 50559 folding  (nucleus)

9739. KLMA_50559 Misfolding
   KLMA 50559 folding => KLMA 50559 misfolding  (nucleus)

9740. KLMA_50559 Misfolding
   KLMA 50559 misfolding => KLMA 50559 subunit  (nucleus)

9741. KLMA_60062 folding into n
   KLMA 60062 peptide => KLMA 60062 folding  (nucleus)

9742. KLMA_60062 Misfolding
   KLMA 60062 folding => KLMA 60062 misfolding  (nucleus)

9743. KLMA_60062 Misfolding
   KLMA 60062 misfolding => KLMA 60062 subunit  (nucleus)

9744. KLMA_60122 folding into n
   KLMA 60122 peptide => KLMA 60122 folding  (nucleus)

9745. KLMA_60122 Misfolding
   KLMA 60122 folding => KLMA 60122 misfolding  (nucleus)

9746. KLMA_60122 Misfolding
   KLMA 60122 misfolding => KLMA 60122 subunit  (nucleus)

9747. KLMA_60136 folding into n
   KLMA 60136 peptide => KLMA 60136 folding  (nucleus)

9748. KLMA_60136 Misfolding
   KLMA 60136 folding => KLMA 60136 misfolding  (nucleus)

9749. KLMA_60136 Misfolding
   KLMA 60136 misfolding => KLMA 60136 subunit  (nucleus)

9750. KLMA_60153 folding into n
   KLMA 60153 peptide => KLMA 60153 folding  (nucleus)

9751. KLMA_60153 Misfolding
   KLMA 60153 folding => KLMA 60153 misfolding  (nucleus)

9752. KLMA_60153 Misfolding
   KLMA 60153 misfolding => KLMA 60153 subunit  (nucleus)

9753. KLMA_60172 folding into n
   KLMA 60172 peptide => KLMA 60172 folding  (nucleus)

9754. KLMA_60172 Misfolding
   KLMA 60172 folding => KLMA 60172 misfolding  (nucleus)

9755. KLMA_60172 Misfolding
   KLMA 60172 misfolding => KLMA 60172 subunit  (nucleus)

9756. KLMA_60179 folding into n
   KLMA 60179 peptide => KLMA 60179 folding  (nucleus)

9757. KLMA_60179 Misfolding
   KLMA 60179 folding => KLMA 60179 misfolding  (nucleus)

9758. KLMA_60179 Misfolding
   KLMA 60179 misfolding => KLMA 60179 subunit  (nucleus)

9759. KLMA_60197 folding into n
   KLMA 60197 peptide => KLMA 60197 folding  (nucleus)

9760. KLMA_60197 Misfolding
   KLMA 60197 folding => KLMA 60197 misfolding  (nucleus)

9761. KLMA_60197 Misfolding
   KLMA 60197 misfolding => KLMA 60197 subunit  (nucleus)

9762. KLMA_60232 folding into n
   KLMA 60232 peptide => KLMA 60232 folding  (nucleus)

9763. KLMA_60232 Misfolding
   KLMA 60232 folding => KLMA 60232 misfolding  (nucleus)

9764. KLMA_60232 Misfolding
   KLMA 60232 misfolding => KLMA 60232 subunit  (nucleus)

9765. KLMA_60277 folding into n
   KLMA 60277 peptide => KLMA 60277 folding  (nucleus)

9766. KLMA_60277 Misfolding
   KLMA 60277 folding => KLMA 60277 misfolding  (nucleus)

9767. KLMA_60277 Misfolding
   KLMA 60277 misfolding => KLMA 60277 subunit  (nucleus)

9768. KLMA_60396 folding into n
   KLMA 60396 peptide => KLMA 60396 folding  (nucleus)

9769. KLMA_60396 Misfolding
   KLMA 60396 folding => KLMA 60396 misfolding  (nucleus)

9770. KLMA_60396 Misfolding
   KLMA 60396 misfolding => KLMA 60396 subunit  (nucleus)

9771. KLMA_70039 folding into n
   KLMA 70039 peptide => KLMA 70039 folding  (nucleus)

9772. KLMA_70039 Misfolding
   KLMA 70039 folding => KLMA 70039 misfolding  (nucleus)

9773. KLMA_70039 Misfolding
   KLMA 70039 misfolding => KLMA 70039 subunit  (nucleus)

9774. KLMA_70047 folding into n
   KLMA 70047 peptide => KLMA 70047 folding  (nucleus)

9775. KLMA_70047 Misfolding
   KLMA 70047 folding => KLMA 70047 misfolding  (nucleus)

9776. KLMA_70047 Misfolding
   KLMA 70047 misfolding => KLMA 70047 subunit  (nucleus)

9777. KLMA_70068_ERAD2B
   KLMA_70068_misf => KLMA_70068_misf_G1  (endoplasmic reticulum)

9778. KLMA_70068_ER no real function3
   KLMA_70068_misf_G1 => KLMA_70068_misf_G2  (endoplasmic reticulum)

9779. KLMA_70068_ER no real function4
   KLMA_70068_misf_G2 => KLMA_70068_misf_G3  (endoplasmic reticulum)

9780. KLMA 70068 GPImisfoldII
   KLMA_70068_misf_G3 => KLMA_70068_misf_G4  (endoplasmic reticulum)

9781. KLMA_70068_Survaliancecplx formation of misfoled protein_Yos9p_Hrd3p_Hrd1p_Usa1p_Der1p
   KLMA_70068_misf_G4 => KLMA_70068_misf_G5  (endoplasmic reticulum)

9782. KLMA 70068 ERAD sec Dsk2p Rad23p Uba1p complex
   KLMA 70068 misf G6 => KLMA 70068 misfolding  (cytoplasm)

9783. KLMA_70068_degradation_misfolding_c
   KLMA 70068 misfolding => KLMA 70068 subunit  (cytoplasm)

9784. r_KLMA_70068_subunit_degradation
   68 ATP + 68 H2O + KLMA 70068 subunit => 68 H+ + 68 ADP + 68 phosphate + 6 L-glycine + 6 L-serine + 2 L-glutamate + 2 L-glutamine + 2 L-aspartate + L-alanine + 3 L-asparagine + 7 L-arginine + L-cysteine + L-tryptophan + L-methionine + 2 L-leucine + L-valine + 4 L-isoleucine + 5 L-lysine + L-proline + 2 L-histidine + 3 L-phenylalanine + 4 L-tyrosine  (cytoplasm)

9785. KLMA_70068_cycle_accumulation
   KLMA_70068_misf => KLMA_70068_misf2  (endoplasmic reticulum)

9786. KLMA_70068 Mature
   KLMA_70068[Golgi] => KLMA 70068 mature[Golgi]  (Golgi)

9787. KLMA_70197 folding into n
   KLMA 70197 peptide => KLMA 70197 folding  (nucleus)

9788. KLMA_70197 Misfolding
   KLMA 70197 folding => KLMA 70197 misfolding  (nucleus)

9789. KLMA_70197 Misfolding
   KLMA 70197 misfolding => KLMA 70197 subunit  (nucleus)

9790. KLMA_70235 folding into n
   KLMA 70235 peptide => KLMA 70235 folding  (nucleus)

9791. KLMA_70235 Misfolding
   KLMA 70235 folding => KLMA 70235 misfolding  (nucleus)

9792. KLMA_70235 Misfolding
   KLMA 70235 misfolding => KLMA 70235 subunit  (nucleus)

9793. KLMA_70238 folding into n
   KLMA 70238 peptide => KLMA 70238 folding  (nucleus)

9794. KLMA_70238 Misfolding
   KLMA 70238 folding => KLMA 70238 misfolding  (nucleus)

9795. KLMA_70238 Misfolding
   KLMA 70238 misfolding => KLMA 70238 subunit  (nucleus)

9796. KLMA_70282 folding into n
   KLMA 70282 peptide => KLMA 70282 folding  (nucleus)

9797. KLMA_70282 Misfolding
   KLMA 70282 folding => KLMA 70282 misfolding  (nucleus)

9798. KLMA_70282 Misfolding
   KLMA 70282 misfolding => KLMA 70282 subunit  (nucleus)

9799. KLMA_70284 folding into n
   KLMA 70284 peptide => KLMA 70284 folding  (nucleus)

9800. KLMA_70284 Misfolding
   KLMA 70284 folding => KLMA 70284 misfolding  (nucleus)

9801. KLMA_70284 Misfolding
   KLMA 70284 misfolding => KLMA 70284 subunit  (nucleus)

9802. KLMA_70290 folding into n
   KLMA 70290 peptide => KLMA 70290 folding  (nucleus)

9803. KLMA_70290 Misfolding
   KLMA 70290 folding => KLMA 70290 misfolding  (nucleus)

9804. KLMA_70290 Misfolding
   KLMA 70290 misfolding => KLMA 70290 subunit  (nucleus)

9805. KLMA_70362 folding into n
   KLMA 70362 peptide => KLMA 70362 folding  (nucleus)

9806. KLMA_70362 Misfolding
   KLMA 70362 folding => KLMA 70362 misfolding  (nucleus)

9807. KLMA_70362 Misfolding
   KLMA 70362 misfolding => KLMA 70362 subunit  (nucleus)

9808. KLMA_70380 folding into n
   KLMA 70380 peptide => KLMA 70380 folding  (nucleus)

9809. KLMA_70380 Misfolding
   KLMA 70380 folding => KLMA 70380 misfolding  (nucleus)

9810. KLMA_70380 Misfolding
   KLMA 70380 misfolding => KLMA 70380 subunit  (nucleus)

9811. KLMA_70414 folding into n
   KLMA 70414 peptide => KLMA 70414 folding  (nucleus)

9812. KLMA_70414 Misfolding
   KLMA 70414 folding => KLMA 70414 misfolding  (nucleus)

9813. KLMA_70414 Misfolding
   KLMA 70414 misfolding => KLMA 70414 subunit  (nucleus)

9814. KLMA_70415 folding into n
   KLMA 70415 peptide => KLMA 70415 folding  (nucleus)

9815. KLMA_70415 Misfolding
   KLMA 70415 folding => KLMA 70415 misfolding  (nucleus)

9816. KLMA_70415 Misfolding
   KLMA 70415 misfolding => KLMA 70415 subunit  (nucleus)

9817. KLMA_70417 folding into n
   KLMA 70417 peptide => KLMA 70417 folding  (nucleus)

9818. KLMA_70417 Misfolding
   KLMA 70417 folding => KLMA 70417 misfolding  (nucleus)

9819. KLMA_70417 Misfolding
   KLMA 70417 misfolding => KLMA 70417 subunit  (nucleus)

9820. KLMA_70445 folding into n
   KLMA 70445 peptide => KLMA 70445 folding  (nucleus)

9821. KLMA_70445 Misfolding
   KLMA 70445 folding => KLMA 70445 misfolding  (nucleus)

9822. KLMA_70445 Misfolding
   KLMA 70445 misfolding => KLMA 70445 subunit  (nucleus)

9823. KLMA_70449 folding into n
   KLMA 70449 peptide => KLMA 70449 folding  (nucleus)

9824. KLMA_70449 Misfolding
   KLMA 70449 folding => KLMA 70449 misfolding  (nucleus)

9825. KLMA_70449 Misfolding
   KLMA 70449 misfolding => KLMA 70449 subunit  (nucleus)

9826. KLMA_80023 folding into n
   KLMA 80023 peptide => KLMA 80023 folding  (nucleus)

9827. KLMA_80023 Misfolding
   KLMA 80023 folding => KLMA 80023 misfolding  (nucleus)

9828. KLMA_80023 Misfolding
   KLMA 80023 misfolding => KLMA 80023 subunit  (nucleus)

9829. KLMA_80030 folding into n
   KLMA 80030 peptide => KLMA 80030 folding  (nucleus)

9830. KLMA_80030 Misfolding
   KLMA 80030 folding => KLMA 80030 misfolding  (nucleus)

9831. KLMA_80030 Misfolding
   KLMA 80030 misfolding => KLMA 80030 subunit  (nucleus)

9832. KLMA_80126 folding into n
   KLMA 80126 peptide => KLMA 80126 folding  (nucleus)

9833. KLMA_80126 Misfolding
   KLMA 80126 folding => KLMA 80126 misfolding  (nucleus)

9834. KLMA_80126 Misfolding
   KLMA 80126 misfolding => KLMA 80126 subunit  (nucleus)

9835. KLMA_80170 folding into n
   KLMA 80170 peptide => KLMA 80170 folding  (nucleus)

9836. KLMA_80170 Misfolding
   KLMA 80170 folding => KLMA 80170 misfolding  (nucleus)

9837. KLMA_80170 Misfolding
   KLMA 80170 misfolding => KLMA 80170 subunit  (nucleus)

9838. KLMA_80194 folding into n
   KLMA 80194 peptide => KLMA 80194 folding  (nucleus)

9839. KLMA_80194 Misfolding
   KLMA 80194 folding => KLMA 80194 misfolding  (nucleus)

9840. KLMA_80194 Misfolding
   KLMA 80194 misfolding => KLMA 80194 subunit  (nucleus)

9841. KLMA_80272 folding into n
   KLMA 80272 peptide => KLMA 80272 folding  (nucleus)

9842. KLMA_80272 Misfolding
   KLMA 80272 folding => KLMA 80272 misfolding  (nucleus)

9843. KLMA_80272 Misfolding
   KLMA 80272 misfolding => KLMA 80272 subunit  (nucleus)

9844. KLMA_80399 folding into n
   KLMA 80399 peptide => KLMA 80399 folding  (nucleus)

9845. KLMA_80399 Misfolding
   KLMA 80399 folding => KLMA 80399 misfolding  (nucleus)

9846. KLMA_80399 Misfolding
   KLMA 80399 misfolding => KLMA 80399 subunit  (nucleus)

9847. KLMA_80402 folding into n
   KLMA 80402 peptide => KLMA 80402 folding  (nucleus)

9848. KLMA_80402 Misfolding
   KLMA 80402 folding => KLMA 80402 misfolding  (nucleus)

9849. KLMA_80402 Misfolding
   KLMA 80402 misfolding => KLMA 80402 subunit  (nucleus)

9850. r_KLMA_10022_subunit_degradation
   414 ATP + 414 H2O + KLMA 10022 subunit => 414 H+ + 414 ADP + 414 phosphate + 9 L-glycine + 15 L-serine + 31 L-glutamate + 9 L-glutamine + 17 L-aspartate + 18 L-alanine + 12 L-asparagine + 22 L-arginine + 13 L-threonine + 4 L-cysteine + 4 L-tryptophan + 8 L-methionine + 25 L-leucine + 24 L-valine + 18 L-isoleucine + 45 L-lysine + 18 L-proline + 7 L-histidine + 12 L-phenylalanine + 9 L-tyrosine  (cytoplasm)

9851. r_KLMA_10031_subunit_degradation
   1085 ATP + 1085 H2O + KLMA 10031 subunit => 1085 H+ + 1085 ADP + 1085 phosphate + 41 L-glycine + 45 L-serine + 94 L-glutamate + 29 L-glutamine + 65 L-aspartate + 60 L-alanine + 37 L-asparagine + 41 L-arginine + 31 L-threonine + 6 L-cysteine + 8 L-tryptophan + 17 L-methionine + 71 L-leucine + 43 L-valine + 45 L-isoleucine + 117 L-lysine + 29 L-proline + 14 L-histidine + 27 L-phenylalanine + 16 L-tyrosine  (cytoplasm)

9852. r_KLMA_10063_SP_degradation
   27 ATP + 27 H2O + KLMA 10063 sp => 27 H+ + 27 ADP + 27 phosphate + L-glycine + 2 L-serine + 2 L-glutamate + L-glutamine + L-aspartate + L-alanine + 2 L-asparagine + 3 L-arginine + L-threonine + L-methionine + 2 L-isoleucine + L-lysine + L-proline + L-phenylalanine + L-tyrosine  (cytoplasm)

9853. r_KLMA_10085_subunit_degradation
   327 ATP + 327 H2O + KLMA 10085 subunit => 327 H+ + 327 ADP + 327 phosphate + 13 L-glycine + 22 L-serine + 13 L-glutamate + 8 L-glutamine + 18 L-aspartate + 12 L-alanine + 9 L-asparagine + 12 L-arginine + 11 L-threonine + 7 L-cysteine + L-tryptophan + 6 L-methionine + 29 L-leucine + 24 L-valine + 14 L-isoleucine + 24 L-lysine + 13 L-proline + 5 L-histidine + 7 L-phenylalanine + 5 L-tyrosine  (cytoplasm)

9854. r_KLMA_10209_subunit_degradation
   769 ATP + 769 H2O + KLMA 10209 subunit => 769 H+ + 769 ADP + 769 phosphate + 29 L-glycine + 40 L-serine + 47 L-glutamate + 32 L-glutamine + 38 L-aspartate + 29 L-alanine + 25 L-asparagine + 29 L-arginine + 28 L-threonine + 6 L-cysteine + 5 L-methionine + 69 L-leucine + 36 L-valine + 42 L-isoleucine + 65 L-lysine + 19 L-proline + 12 L-histidine + 26 L-phenylalanine + 16 L-tyrosine  (cytoplasm)

9855. r_KLMA_10262_subunit_degradation
   474 ATP + 474 H2O + KLMA 10262 subunit => 474 H+ + 474 ADP + 474 phosphate + 37 L-glycine + 30 L-serine + 19 L-glutamate + 7 L-glutamine + 20 L-aspartate + 19 L-alanine + 14 L-asparagine + 21 L-arginine + 22 L-threonine + 3 L-cysteine + 5 L-tryptophan + 11 L-methionine + 30 L-leucine + 28 L-valine + 35 L-isoleucine + 24 L-lysine + 14 L-proline + 5 L-histidine + 13 L-phenylalanine + 9 L-tyrosine  (cytoplasm)

9856. r_KLMA_10302_subunit_degradation
   448 ATP + 448 H2O + KLMA 10302 subunit => 448 H+ + 448 ADP + 448 phosphate + 13 L-glycine + 31 L-serine + 53 L-glutamate + 17 L-glutamine + 23 L-aspartate + 13 L-alanine + 13 L-asparagine + 29 L-arginine + 11 L-threonine + L-tryptophan + 13 L-methionine + 15 L-leucine + 8 L-valine + 15 L-isoleucine + 59 L-lysine + 4 L-proline + 7 L-histidine + 15 L-phenylalanine + 6 L-tyrosine  (cytoplasm)

9857. r_KLMA_10334_subunit_degradation
   1002 ATP + 1002 H2O + KLMA 10334 subunit => 1002 H+ + 1002 ADP + 1002 phosphate + 35 L-glycine + 68 L-serine + 83 L-glutamate + 29 L-glutamine + 50 L-aspartate + 61 L-alanine + 34 L-asparagine + 44 L-arginine + 32 L-threonine + 5 L-cysteine + 6 L-tryptophan + 23 L-methionine + 74 L-leucine + 45 L-valine + 32 L-isoleucine + 77 L-lysine + 19 L-proline + 16 L-histidine + 24 L-phenylalanine + 15 L-tyrosine  (cytoplasm)

9858. r_KLMA_10349_subunit_degradation
   351 ATP + 351 H2O + KLMA 10349 subunit => 351 H+ + 351 ADP + 351 phosphate + 10 L-glycine + 17 L-serine + 19 L-glutamate + 10 L-glutamine + 18 L-aspartate + 13 L-alanine + 13 L-asparagine + 10 L-arginine + 11 L-threonine + 6 L-cysteine + 2 L-tryptophan + 7 L-methionine + 26 L-leucine + 19 L-valine + 21 L-isoleucine + 36 L-lysine + 12 L-proline + 7 L-histidine + 8 L-phenylalanine + 6 L-tyrosine  (cytoplasm)

9859. r_KLMA_10388_subunit_degradation
   539 ATP + 539 H2O + KLMA 10388 subunit => 539 H+ + 539 ADP + 539 phosphate + 12 L-glycine + 29 L-serine + 78 L-glutamate + 20 L-glutamine + 31 L-aspartate + 35 L-alanine + 11 L-asparagine + 25 L-arginine + 11 L-threonine + L-tryptophan + 8 L-methionine + 26 L-leucine + 20 L-valine + 8 L-isoleucine + 67 L-lysine + 12 L-proline + 5 L-histidine + 10 L-phenylalanine + 7 L-tyrosine  (cytoplasm)

9860. r_KLMA_10405_subunit_degradation
   334 ATP + 334 H2O + KLMA 10405 subunit => 334 H+ + 334 ADP + 334 phosphate + 8 L-glycine + 23 L-serine + 37 L-glutamate + 15 L-glutamine + 22 L-aspartate + 19 L-alanine + 8 L-asparagine + 20 L-arginine + 8 L-threonine + L-tryptophan + 4 L-methionine + 21 L-leucine + 15 L-valine + 6 L-isoleucine + 33 L-lysine + 8 L-proline + 3 L-histidine + 7 L-phenylalanine  (cytoplasm)

9861. r_KLMA_10418_subunit_degradation
   392 ATP + 392 H2O + KLMA 10418 subunit => 392 H+ + 392 ADP + 392 phosphate + 15 L-glycine + 17 L-serine + 25 L-glutamate + 16 L-glutamine + 22 L-aspartate + 16 L-alanine + 12 L-asparagine + 14 L-arginine + 11 L-threonine + 10 L-methionine + 26 L-leucine + 19 L-valine + 15 L-isoleucine + 34 L-lysine + 14 L-proline + 7 L-histidine + 19 L-phenylalanine + 11 L-tyrosine  (cytoplasm)

9862. r_KLMA_10484_subunit_degradation
   664 ATP + 664 H2O + KLMA 10484 subunit => 664 H+ + 664 ADP + 664 phosphate + 33 L-glycine + 32 L-serine + 31 L-glutamate + 19 L-glutamine + 29 L-aspartate + 39 L-alanine + 24 L-asparagine + 27 L-arginine + 30 L-threonine + 4 L-cysteine + L-tryptophan + 11 L-methionine + 51 L-leucine + 32 L-valine + 32 L-isoleucine + 50 L-lysine + 22 L-proline + 7 L-histidine + 24 L-phenylalanine + 14 L-tyrosine  (cytoplasm)

9863. r_KLMA_10721_subunit_degradation
   163 ATP + 163 H2O + KLMA 10721 subunit => 163 H+ + 163 ADP + 163 phosphate + 4 L-glycine + 9 L-serine + 6 L-glutamate + 6 L-glutamine + 6 L-aspartate + 17 L-alanine + 6 L-asparagine + 5 L-arginine + 6 L-threonine + 3 L-cysteine + 4 L-methionine + 13 L-leucine + 8 L-valine + 12 L-isoleucine + 8 L-lysine + 8 L-proline + L-histidine + 3 L-phenylalanine + 2 L-tyrosine  (cytoplasm)

9864. r_KLMA_10791_subunit_degradation
   835 ATP + 835 H2O + KLMA 10791 subunit => 835 H+ + 835 ADP + 835 phosphate + 32 L-glycine + 30 L-serine + 53 L-glutamate + 24 L-glutamine + 47 L-aspartate + 46 L-alanine + 29 L-asparagine + 50 L-arginine + 30 L-threonine + 6 L-cysteine + 3 L-tryptophan + 23 L-methionine + 55 L-leucine + 38 L-valine + 37 L-isoleucine + 57 L-lysine + 27 L-proline + 13 L-histidine + 23 L-phenylalanine + 21 L-tyrosine  (cytoplasm)

9865. r_KLMA_20051_subunit_degradation
   158 ATP + 158 H2O + KLMA 20051 subunit => 158 H+ + 158 ADP + 158 phosphate + 3 L-glycine + 9 L-serine + 19 L-glutamate + 4 L-glutamine + 2 L-aspartate + 10 L-alanine + 3 L-asparagine + 15 L-arginine + 3 L-threonine + 2 L-tryptophan + 3 L-methionine + 9 L-leucine + 7 L-valine + 3 L-isoleucine + 26 L-lysine + 2 L-proline + L-histidine + L-phenylalanine + L-tyrosine  (cytoplasm)

9866. r_KLMA_20126_subunit_degradation
   1073 ATP + 1073 H2O + KLMA 20126 subunit => 1073 H+ + 1073 ADP + 1073 phosphate + 51 L-glycine + 57 L-serine + 63 L-glutamate + 32 L-glutamine + 59 L-aspartate + 56 L-alanine + 33 L-asparagine + 35 L-arginine + 55 L-threonine + 12 L-cysteine + 14 L-tryptophan + 15 L-methionine + 84 L-leucine + 68 L-valine + 46 L-isoleucine + 48 L-lysine + 27 L-proline + 18 L-histidine + 29 L-phenylalanine + 25 L-tyrosine  (cytoplasm)

9867. r_KLMA_20128_subunit_degradation
   253 ATP + 253 H2O + KLMA 20128 subunit => 253 H+ + 253 ADP + 253 phosphate + 15 L-glycine + 21 L-serine + 16 L-glutamate + 13 L-glutamine + 22 L-aspartate + 10 L-alanine + 8 L-asparagine + 9 L-arginine + 10 L-threonine + 9 L-methionine + 17 L-leucine + 16 L-valine + 3 L-isoleucine + 17 L-lysine + 2 L-proline + 2 L-histidine + 4 L-phenylalanine + 2 L-tyrosine  (cytoplasm)

9868. r_KLMA_20139_subunit_degradation
   956 ATP + 956 H2O + KLMA 20139 subunit => 956 H+ + 956 ADP + 956 phosphate + 49 L-glycine + 46 L-serine + 49 L-glutamate + 32 L-glutamine + 40 L-aspartate + 53 L-alanine + 30 L-asparagine + 42 L-arginine + 51 L-threonine + 12 L-cysteine + 5 L-tryptophan + 15 L-methionine + 79 L-leucine + 42 L-valine + 35 L-isoleucine + 60 L-lysine + 30 L-proline + 24 L-histidine + 29 L-phenylalanine + 14 L-tyrosine  (cytoplasm)

9869. r_KLMA_20147_subunit_degradation
   676 ATP + 676 H2O + KLMA 20147 subunit => 676 H+ + 676 ADP + 676 phosphate + 24 L-glycine + 48 L-serine + 25 L-glutamate + 24 L-glutamine + 32 L-aspartate + 32 L-alanine + 23 L-asparagine + 28 L-arginine + 33 L-threonine + 6 L-cysteine + 7 L-tryptophan + 10 L-methionine + 48 L-leucine + 45 L-valine + 24 L-isoleucine + 38 L-lysine + 25 L-proline + 14 L-histidine + 20 L-phenylalanine + 15 L-tyrosine  (cytoplasm)

9870. r_KLMA_20159_subunit_degradation
   325 ATP + 325 H2O + KLMA 20159 subunit => 325 H+ + 325 ADP + 325 phosphate + 14 L-glycine + 20 L-serine + 27 L-glutamate + 14 L-glutamine + 12 L-aspartate + 10 L-alanine + 7 L-asparagine + 24 L-arginine + 9 L-threonine + L-tryptophan + 10 L-methionine + 20 L-leucine + 19 L-valine + 3 L-isoleucine + 37 L-lysine + 2 L-proline + 7 L-histidine + 7 L-phenylalanine + 8 L-tyrosine  (cytoplasm)

9871. r_KLMA_20173_subunit_degradation
   742 ATP + 742 H2O + KLMA 20173 subunit => 742 H+ + 742 ADP + 742 phosphate + 29 L-glycine + 41 L-serine + 32 L-glutamate + 24 L-glutamine + 33 L-aspartate + 40 L-alanine + 31 L-asparagine + 22 L-arginine + 34 L-threonine + 13 L-cysteine + 6 L-tryptophan + 11 L-methionine + 61 L-leucine + 44 L-valine + 38 L-isoleucine + 44 L-lysine + 27 L-proline + 13 L-histidine + 18 L-phenylalanine + 11 L-tyrosine  (cytoplasm)

9872. r_KLMA_20192_subunit_degradation
   577 ATP + 577 H2O + KLMA 20192 subunit => 577 H+ + 577 ADP + 577 phosphate + 17 L-glycine + 39 L-serine + 54 L-glutamate + 17 L-glutamine + 24 L-aspartate + 21 L-alanine + 16 L-asparagine + 21 L-arginine + 28 L-threonine + 5 L-tryptophan + 5 L-methionine + 40 L-leucine + 31 L-valine + 15 L-isoleucine + 77 L-lysine + 14 L-proline + 8 L-histidine + 4 L-phenylalanine + 9 L-tyrosine  (cytoplasm)

9873. r_KLMA_20233_subunit_degradation
   561 ATP + 561 H2O + KLMA 20233 subunit => 561 H+ + 561 ADP + 561 phosphate + 27 L-glycine + 32 L-serine + 33 L-glutamate + 15 L-glutamine + 30 L-aspartate + 27 L-alanine + 12 L-asparagine + 16 L-arginine + 19 L-threonine + 4 L-cysteine + 5 L-tryptophan + 8 L-methionine + 52 L-leucine + 34 L-valine + 19 L-isoleucine + 56 L-lysine + 9 L-proline + 4 L-histidine + 18 L-phenylalanine + 13 L-tyrosine  (cytoplasm)

9874. r_KLMA_20302_subunit_degradation
   375 ATP + 375 H2O + KLMA 20302 subunit => 375 H+ + 375 ADP + 375 phosphate + 13 L-glycine + 22 L-serine + 28 L-glutamate + 13 L-glutamine + 19 L-aspartate + 16 L-alanine + 17 L-asparagine + 11 L-arginine + 17 L-threonine + 4 L-cysteine + 3 L-tryptophan + 9 L-methionine + 17 L-leucine + 17 L-valine + 25 L-isoleucine + 28 L-lysine + 7 L-proline + 10 L-histidine + 6 L-phenylalanine + 8 L-tyrosine  (cytoplasm)

9875. r_KLMA_20320_subunit_degradation
   666 ATP + 666 H2O + KLMA 20320 subunit => 666 H+ + 666 ADP + 666 phosphate + 20 L-glycine + 41 L-serine + 56 L-glutamate + 9 L-glutamine + 33 L-aspartate + 58 L-alanine + 15 L-asparagine + 21 L-arginine + 25 L-threonine + 4 L-cysteine + 2 L-tryptophan + 10 L-methionine + 52 L-leucine + 30 L-valine + 26 L-isoleucine + 73 L-lysine + 10 L-proline + 7 L-histidine + 8 L-phenylalanine + 14 L-tyrosine  (cytoplasm)

9876. r_KLMA_20359_subunit_degradation
   582 ATP + 582 H2O + KLMA 20359 subunit => 582 H+ + 582 ADP + 582 phosphate + 21 L-glycine + 35 L-serine + 53 L-glutamate + 13 L-glutamine + 25 L-aspartate + 34 L-alanine + 19 L-asparagine + 25 L-arginine + 23 L-threonine + 3 L-cysteine + L-tryptophan + 5 L-methionine + 34 L-leucine + 30 L-valine + 18 L-isoleucine + 61 L-lysine + 15 L-proline + 10 L-histidine + 16 L-phenylalanine + 8 L-tyrosine  (cytoplasm)

9877. r_KLMA_20373_subunit_degradation
   1264 ATP + 1264 H2O + KLMA 20373 subunit => 1264 H+ + 1264 ADP + 1264 phosphate + 48 L-glycine + 60 L-serine + 83 L-glutamate + 39 L-glutamine + 56 L-aspartate + 51 L-alanine + 78 L-asparagine + 50 L-arginine + 32 L-threonine + 11 L-cysteine + 12 L-tryptophan + 27 L-methionine + 86 L-leucine + 56 L-valine + 46 L-isoleucine + 71 L-lysine + 57 L-proline + 22 L-histidine + 45 L-phenylalanine + 44 L-tyrosine  (cytoplasm)

9878. r_KLMA_20398_subunit_degradation
   835 ATP + 835 H2O + KLMA 20398 subunit => 835 H+ + 835 ADP + 835 phosphate + 16 L-glycine + 77 L-serine + 44 L-glutamate + 31 L-glutamine + 47 L-aspartate + 28 L-alanine + 46 L-asparagine + 23 L-arginine + 41 L-threonine + 5 L-cysteine + 3 L-tryptophan + 11 L-methionine + 72 L-leucine + 40 L-valine + 44 L-isoleucine + 51 L-lysine + 21 L-proline + 11 L-histidine + 20 L-phenylalanine + 13 L-tyrosine  (cytoplasm)

9879. r_KLMA_20411_subunit_degradation
   614 ATP + 614 H2O + KLMA 20411 subunit => 614 H+ + 614 ADP + 614 phosphate + 21 L-glycine + 31 L-serine + 50 L-glutamate + 24 L-glutamine + 35 L-aspartate + 37 L-alanine + 24 L-asparagine + 23 L-arginine + 13 L-threonine + 2 L-cysteine + 4 L-tryptophan + 9 L-methionine + 44 L-leucine + 36 L-valine + 17 L-isoleucine + 37 L-lysine + 18 L-proline + 9 L-histidine + 25 L-phenylalanine + 15 L-tyrosine  (cytoplasm)

9880. r_KLMA_20437_subunit_degradation
   1025 ATP + 1025 H2O + KLMA 20437 subunit => 1025 H+ + 1025 ADP + 1025 phosphate + 41 L-glycine + 56 L-serine + 66 L-glutamate + 23 L-glutamine + 64 L-aspartate + 58 L-alanine + 32 L-asparagine + 44 L-arginine + 38 L-threonine + 9 L-cysteine + 4 L-tryptophan + 17 L-methionine + 82 L-leucine + 52 L-valine + 54 L-isoleucine + 66 L-lysine + 46 L-proline + 3 L-histidine + 28 L-phenylalanine + 7 L-tyrosine  (cytoplasm)

9881. r_KLMA_20443_subunit_degradation
   2405 ATP + 2405 H2O + KLMA 20443 subunit => 2405 H+ + 2405 ADP + 2405 phosphate + 73 L-glycine + 199 L-serine + 116 L-glutamate + 59 L-glutamine + 111 L-aspartate + 101 L-alanine + 102 L-asparagine + 62 L-arginine + 80 L-threonine + 29 L-cysteine + 13 L-tryptophan + 35 L-methionine + 236 L-leucine + 124 L-valine + 140 L-isoleucine + 152 L-lysine + 48 L-proline + 31 L-histidine + 89 L-phenylalanine + 51 L-tyrosine  (cytoplasm)

9882. r_KLMA_20478_subunit_degradation
   621 ATP + 621 H2O + KLMA 20478 subunit => 621 H+ + 621 ADP + 621 phosphate + 27 L-glycine + 29 L-serine + 47 L-glutamate + 10 L-glutamine + 29 L-aspartate + 31 L-alanine + 14 L-asparagine + 27 L-arginine + 21 L-threonine + 9 L-cysteine + 6 L-tryptophan + 11 L-methionine + 44 L-leucine + 35 L-valine + 24 L-isoleucine + 67 L-lysine + 21 L-proline + 8 L-histidine + 4 L-phenylalanine + 15 L-tyrosine  (cytoplasm)

9883. r_KLMA_20508_subunit_degradation
   838 ATP + 838 H2O + KLMA 20508 subunit => 838 H+ + 838 ADP + 838 phosphate + 18 L-glycine + 56 L-serine + 33 L-glutamate + 31 L-glutamine + 45 L-aspartate + 35 L-alanine + 48 L-asparagine + 13 L-arginine + 28 L-threonine + 13 L-cysteine + L-tryptophan + 9 L-methionine + 87 L-leucine + 34 L-valine + 54 L-isoleucine + 57 L-lysine + 24 L-proline + 8 L-histidine + 29 L-phenylalanine + 23 L-tyrosine  (cytoplasm)

9884. r_KLMA_20630_subunit_degradation
   644 ATP + 644 H2O + KLMA 20630 subunit => 644 H+ + 644 ADP + 644 phosphate + 19 L-glycine + 35 L-serine + 60 L-glutamate + 11 L-glutamine + 35 L-aspartate + 20 L-alanine + 47 L-asparagine + 31 L-arginine + 26 L-threonine + 2 L-cysteine + 9 L-tryptophan + 7 L-methionine + 31 L-leucine + 29 L-valine + 18 L-isoleucine + 51 L-lysine + 15 L-proline + 11 L-histidine + 28 L-phenylalanine + 12 L-tyrosine  (cytoplasm)

9885. r_KLMA_20662_subunit_degradation
   1141 ATP + 1141 H2O + KLMA 20662 subunit => 1141 H+ + 1141 ADP + 1141 phosphate + 42 L-glycine + 83 L-serine + 113 L-glutamate + 31 L-glutamine + 84 L-aspartate + 54 L-alanine + 46 L-asparagine + 51 L-arginine + 35 L-threonine + 7 L-tryptophan + 20 L-methionine + 57 L-leucine + 41 L-valine + 42 L-isoleucine + 109 L-lysine + 22 L-proline + 10 L-histidine + 21 L-phenylalanine + 11 L-tyrosine  (cytoplasm)

9886. r_KLMA_20682_subunit_degradation
   798 ATP + 798 H2O + KLMA 20682 subunit => 798 H+ + 798 ADP + 798 phosphate + 22 L-glycine + 57 L-serine + 100 L-glutamate + 26 L-glutamine + 61 L-aspartate + 34 L-alanine + 38 L-asparagine + 21 L-arginine + 25 L-threonine + 3 L-tryptophan + 9 L-methionine + 47 L-leucine + 32 L-valine + 29 L-isoleucine + 60 L-lysine + 15 L-proline + 5 L-histidine + 21 L-phenylalanine + 10 L-tyrosine  (cytoplasm)

9887. r_KLMA_20683_subunit_degradation
   856 ATP + 856 H2O + KLMA 20683 subunit => 856 H+ + 856 ADP + 856 phosphate + 21 L-glycine + 42 L-serine + 74 L-glutamate + 12 L-glutamine + 39 L-aspartate + 49 L-alanine + 35 L-asparagine + 38 L-arginine + 43 L-threonine + 3 L-cysteine + 2 L-tryptophan + 17 L-methionine + 78 L-leucine + 44 L-valine + 33 L-isoleucine + 62 L-lysine + 22 L-proline + 13 L-histidine + 20 L-phenylalanine + 13 L-tyrosine  (cytoplasm)

9888. r_KLMA_20693_subunit_degradation
   1008 ATP + 1008 H2O + KLMA 20693 subunit => 1008 H+ + 1008 ADP + 1008 phosphate + 36 L-glycine + 60 L-serine + 75 L-glutamate + 39 L-glutamine + 57 L-aspartate + 48 L-alanine + 22 L-asparagine + 37 L-arginine + 38 L-threonine + 3 L-cysteine + 2 L-tryptophan + 18 L-methionine + 88 L-leucine + 32 L-valine + 43 L-isoleucine + 89 L-lysine + 27 L-proline + 16 L-histidine + 29 L-phenylalanine + 18 L-tyrosine  (cytoplasm)

9889. r_KLMA_20738_subunit_degradation
   284 ATP + 284 H2O + KLMA 20738 subunit => 284 H+ + 284 ADP + 284 phosphate + 14 L-glycine + 15 L-serine + 17 L-glutamate + 15 L-glutamine + 15 L-aspartate + 19 L-alanine + 6 L-asparagine + 19 L-arginine + 13 L-threonine + 5 L-methionine + 14 L-leucine + 6 L-valine + 8 L-isoleucine + 34 L-lysine + 8 L-proline + 6 L-histidine + 6 L-phenylalanine  (cytoplasm)

9890. r_KLMA_20739_subunit_degradation
   663 ATP + 663 H2O + KLMA 20739 subunit => 663 H+ + 663 ADP + 663 phosphate + 28 L-glycine + 48 L-serine + 27 L-glutamate + 28 L-glutamine + 28 L-aspartate + 30 L-alanine + 25 L-asparagine + 14 L-arginine + 46 L-threonine + 9 L-cysteine + 3 L-tryptophan + 10 L-methionine + 52 L-leucine + 36 L-valine + 33 L-isoleucine + 34 L-lysine + 14 L-proline + 18 L-histidine + 15 L-phenylalanine + 13 L-tyrosine  (cytoplasm)

9891. r_KLMA_30083_subunit_degradation
   267 ATP + 267 H2O + KLMA 30083 subunit => 267 H+ + 267 ADP + 267 phosphate + 10 L-glycine + 14 L-serine + 19 L-glutamate + 9 L-glutamine + 12 L-aspartate + 11 L-alanine + 10 L-asparagine + 11 L-arginine + 15 L-threonine + 4 L-tryptophan + 4 L-methionine + 22 L-leucine + 14 L-valine + 6 L-isoleucine + 26 L-lysine + 13 L-proline + L-histidine + 2 L-phenylalanine + 4 L-tyrosine  (cytoplasm)

9892. r_KLMA_30128_subunit_degradation
   2795 ATP + 2795 H2O + KLMA 30128 subunit => 2795 H+ + 2795 ADP + 2795 phosphate + 68 L-glycine + 178 L-serine + 140 L-glutamate + 74 L-glutamine + 156 L-aspartate + 112 L-alanine + 116 L-asparagine + 83 L-arginine + 109 L-threonine + 26 L-cysteine + 22 L-tryptophan + 62 L-methionine + 240 L-leucine + 142 L-valine + 147 L-isoleucine + 150 L-lysine + 76 L-proline + 52 L-histidine + 106 L-phenylalanine + 92 L-tyrosine  (cytoplasm)

9893. r_KLMA_30190_subunit_degradation
   495 ATP + 495 H2O + KLMA 30190 subunit => 495 H+ + 495 ADP + 495 phosphate + 18 L-glycine + 33 L-serine + 13 L-glutamate + 26 L-glutamine + 20 L-aspartate + 30 L-alanine + 17 L-asparagine + 17 L-arginine + 28 L-threonine + 4 L-cysteine + 2 L-tryptophan + 17 L-methionine + 33 L-leucine + 19 L-valine + 25 L-isoleucine + 31 L-lysine + 19 L-proline + 6 L-histidine + 14 L-phenylalanine + 10 L-tyrosine  (cytoplasm)

9894. r_KLMA_30222_subunit_degradation
   620 ATP + 620 H2O + KLMA 30222 subunit => 620 H+ + 620 ADP + 620 phosphate + 21 L-glycine + 37 L-serine + 28 L-glutamate + 17 L-glutamine + 34 L-aspartate + 24 L-alanine + 32 L-asparagine + 34 L-arginine + 28 L-threonine + 3 L-cysteine + 7 L-tryptophan + 14 L-methionine + 26 L-leucine + 35 L-valine + 24 L-isoleucine + 43 L-lysine + 15 L-proline + 20 L-histidine + 18 L-phenylalanine + 18 L-tyrosine  (cytoplasm)

9895. r_KLMA_30229_subunit_degradation
   986 ATP + 986 H2O + KLMA 30229 subunit => 986 H+ + 986 ADP + 986 phosphate + 46 L-glycine + 58 L-serine + 88 L-glutamate + 35 L-glutamine + 56 L-aspartate + 50 L-alanine + 28 L-asparagine + 42 L-arginine + 30 L-threonine + L-cysteine + 3 L-tryptophan + 17 L-methionine + 65 L-leucine + 46 L-valine + 46 L-isoleucine + 79 L-lysine + 29 L-proline + 8 L-histidine + 24 L-phenylalanine + 9 L-tyrosine  (cytoplasm)

9896. r_KLMA_30307_subunit_degradation
   763 ATP + 763 H2O + KLMA 30307 subunit => 763 H+ + 763 ADP + 763 phosphate + 27 L-glycine + 51 L-serine + 43 L-glutamate + 33 L-glutamine + 41 L-aspartate + 32 L-alanine + 25 L-asparagine + 32 L-arginine + 27 L-threonine + 7 L-cysteine + 2 L-tryptophan + 11 L-methionine + 48 L-leucine + 34 L-valine + 53 L-isoleucine + 64 L-lysine + 20 L-proline + 9 L-histidine + 22 L-phenylalanine + 7 L-tyrosine  (cytoplasm)

9897. r_KLMA_30382_subunit_degradation
   596 ATP + 596 H2O + KLMA 30382 subunit => 596 H+ + 596 ADP + 596 phosphate + 45 L-glycine + 92 L-serine + 61 L-glutamate + 10 L-glutamine + 48 L-aspartate + 19 L-alanine + 10 L-asparagine + 24 L-arginine + 12 L-threonine + L-cysteine + 2 L-tryptophan + 5 L-methionine + 11 L-leucine + 12 L-valine + 13 L-isoleucine + 50 L-lysine + 18 L-proline + 2 L-histidine + 15 L-phenylalanine + 10 L-tyrosine  (cytoplasm)

9898. r_KLMA_30393_subunit_degradation
   1019 ATP + 1019 H2O + KLMA 30393 subunit => 1019 H+ + 1019 ADP + 1019 phosphate + 43 L-glycine + 48 L-serine + 71 L-glutamate + 35 L-glutamine + 59 L-aspartate + 38 L-alanine + 45 L-asparagine + 29 L-arginine + 47 L-threonine + 3 L-cysteine + 7 L-tryptophan + 17 L-methionine + 77 L-leucine + 42 L-valine + 50 L-isoleucine + 93 L-lysine + 27 L-proline + 17 L-histidine + 24 L-phenylalanine + 13 L-tyrosine  (cytoplasm)

9899. r_KLMA_30479_subunit_degradation
   725 ATP + 725 H2O + KLMA 30479 subunit => 725 H+ + 725 ADP + 725 phosphate + 35 L-glycine + 32 L-serine + 42 L-glutamate + 30 L-glutamine + 28 L-aspartate + 39 L-alanine + 30 L-asparagine + 35 L-arginine + 37 L-threonine + 6 L-tryptophan + 8 L-methionine + 59 L-leucine + 33 L-valine + 19 L-isoleucine + 52 L-lysine + 21 L-proline + 18 L-histidine + 15 L-phenylalanine + 20 L-tyrosine  (cytoplasm)

9900. r_KLMA_30507_subunit_degradation
   252 ATP + 252 H2O + KLMA 30507 subunit => 252 H+ + 252 ADP + 252 phosphate + 7 L-glycine + 15 L-serine + 20 L-glutamate + 10 L-glutamine + 8 L-aspartate + 18 L-alanine + 12 L-asparagine + 16 L-arginine + 9 L-threonine + 6 L-methionine + 16 L-leucine + 12 L-valine + 5 L-isoleucine + 26 L-lysine + 7 L-proline + 2 L-histidine + 5 L-phenylalanine + L-tyrosine  (cytoplasm)

9901. r_KLMA_30511_subunit_degradation
   670 ATP + 670 H2O + KLMA 30511 subunit => 670 H+ + 670 ADP + 670 phosphate + 28 L-glycine + 35 L-serine + 42 L-glutamate + 18 L-glutamine + 35 L-aspartate + 29 L-alanine + 21 L-asparagine + 18 L-arginine + 33 L-threonine + 4 L-cysteine + 2 L-tryptophan + 6 L-methionine + 43 L-leucine + 40 L-valine + 25 L-isoleucine + 78 L-lysine + 22 L-proline + 9 L-histidine + 18 L-phenylalanine + 11 L-tyrosine  (cytoplasm)

9902. r_KLMA_30548_subunit_degradation
   633 ATP + 633 H2O + KLMA 30548 subunit => 633 H+ + 633 ADP + 633 phosphate + 28 L-glycine + 32 L-serine + 32 L-glutamate + 20 L-glutamine + 32 L-aspartate + 38 L-alanine + 24 L-asparagine + 33 L-arginine + 28 L-threonine + 5 L-cysteine + L-tryptophan + 15 L-methionine + 52 L-leucine + 27 L-valine + 34 L-isoleucine + 41 L-lysine + 17 L-proline + 6 L-histidine + 14 L-phenylalanine + 9 L-tyrosine  (cytoplasm)

9903. r_KLMA_30549_subunit_degradation
   614 ATP + 614 H2O + KLMA 30549 subunit => 614 H+ + 614 ADP + 614 phosphate + 18 L-glycine + 43 L-serine + 43 L-glutamate + 22 L-glutamine + 34 L-aspartate + 28 L-alanine + 24 L-asparagine + 25 L-arginine + 15 L-threonine + 2 L-cysteine + 10 L-methionine + 38 L-leucine + 26 L-valine + 29 L-isoleucine + 60 L-lysine + 21 L-proline + 18 L-histidine + 12 L-phenylalanine + 6 L-tyrosine  (cytoplasm)

9904. r_KLMA_30656_subunit_degradation
   328 ATP + 328 H2O + KLMA 30656 subunit => 328 H+ + 328 ADP + 328 phosphate + 10 L-glycine + 16 L-serine + 34 L-glutamate + 12 L-glutamine + 18 L-aspartate + 18 L-alanine + 14 L-asparagine + 15 L-arginine + 12 L-threonine + L-tryptophan + 3 L-methionine + 15 L-leucine + 9 L-valine + 7 L-isoleucine + 46 L-lysine + 4 L-proline + 2 L-histidine + 10 L-phenylalanine + 8 L-tyrosine  (cytoplasm)

9905. r_KLMA_40011_subunit_degradation
   393 ATP + 393 H2O + KLMA 40011 subunit => 393 H+ + 393 ADP + 393 phosphate + 13 L-glycine + 26 L-serine + 30 L-glutamate + 22 L-glutamine + 26 L-aspartate + 22 L-alanine + 14 L-asparagine + 16 L-arginine + 10 L-threonine + L-cysteine + 2 L-tryptophan + 8 L-methionine + 19 L-leucine + 14 L-valine + 14 L-isoleucine + 41 L-lysine + 7 L-proline + 5 L-histidine + 9 L-phenylalanine + 5 L-tyrosine  (cytoplasm)